One subsystem of Path2Models BMID000000141228, a genome-scale metabolic model of Staphylococcus aureus (strain MSSA476): 1 reaction and 1 gene.
The model assigns no subsystems; reactions are grouped by the KEGG pathway of their KEGG reaction, so a group may be only a fragment of its pathway. Arrows are two-way because the pipeline did not curate directions.

reaction | equation | compartment | EC | gene rule | PMID
acetyl-CoA:demethylphosphinothricin N-acetyltransferase | H(+) + CoA + N-acetyl demethylphosphinothricin ⇌ acetyl-CoA(4-) + demethyl-phosphinothricin | intracellular | 2.3.1.- | SAS2415 | -

Subsystem: Phosphonate and phosphinate metabolism